Glutamate metabolism in Mycobacterium fortuitum subsp. fortuitum DSM 46621
Subsystem of AGORA 1.03 Mycobacterium fortuitum subsp. fortuitum DSM 46621, a genome-scale metabolic model of Mycobacterium fortuitum subsp. fortuitum DSM 46621. It holds 11 reactions and 28 genes.

1. glutamate racemase, EC 5.1.1.3
   D-Glutamate <-> L-glutamate(1-)  (cytosol)
   Genes: 1214102.3.peg.1309

2. 4-aminobutyrate transaminase
   4-Aminobutanoate + 2-Oxoglutarate <-> L-glutamate(1-) + Succinic semialdehyde  (cytosol)
   Genes: g.25575.CDS.1696 or g.25575.CDS.3586 or g.25575.CDS.4370

3. Glutamine Synthetase, EC 6.3.1.2
   ATP + L-glutamate(1-) + Ammonium -> ADP + L-glutamine + H+ + phosphate  (cytosol)
   Genes: 1214102.3.peg.2283 or 1214102.3.peg.3583 or 1214102.3.peg.5406 or 1214102.3.peg.5921 or 1214102.3.peg.719

4. glutaminase, EC 1.4.1.13, 1.4.7.1, 3.5.1.2
   L-glutamine + H2O -> L-glutamate(1-) + Ammonium  (cytosol)
   Genes: 1214102.3.peg.1332 or 1214102.3.peg.718

5. Glutamate Decarboxylase, EC 4.1.1.15
   L-glutamate(1-) + H+ -> 4-Aminobutanoate + CO2  (cytosol)
   Genes: g.25575.CDS.798 or g.25575.CDS.5273

6. glutamate dehydrogenase (NAD), EC 1.4.1.2, 1.4.1.3, 1.4.1.4
   L-glutamate(1-) + H2O + NAD+ -> 2-Oxoglutarate + H+ + NADH + Ammonium  (cytosol)
   Genes: 1214102.3.peg.2533 or 1214102.3.peg.467

7. glutamate dehydrogenase (NADP), EC 1.4.1.13, 1.4.1.3, 1.4.1.4
   L-glutamate(1-) + H2O + NADP+ <-> 2-Oxoglutarate + H+ + NADPH + Ammonium  (cytosol)
   Genes: 1214102.3.peg.2533 or 1214102.3.peg.3121

8. L-Glutamate:NADP+ oxidoreductase (transaminating)
   2 L-glutamate(1-) + NADP+ <-> 2-Oxoglutarate + L-glutamine + H+ + NADPH  (cytosol)
   Genes: (g.25575.CDS.5050 or g.25575.CDS.5869 or g.25575.CDS.2028) and (g.25575.CDS.5588 or g.25575.CDS.5150)

9. glutamate synthase (NADPH), EC 1.4.1.13
   2-Oxoglutarate + L-glutamine + H+ + NADPH -> 2 L-glutamate(1-) + NADP+  (cytosol)
   Genes: 1214102.3.peg.2285 or 1214102.3.peg.2286 or 1214102.3.peg.5092 or 1214102.3.peg.5093 or 1214102.3.peg.5128 or 1214102.3.peg.5129

10. 1-pyrroline-5-carboxylate dehydrogenase, EC 1.2.1.88, 1.5.1.12
   1-Pyrroline-5-carboxylate + 2 H2O + NAD+ -> L-glutamate(1-) + H+ + NADH  (cytosol)
   Genes: g.25575.CDS.1415

11. 1-pyrroline-5-carboxylate dehydrogenase, EC 1.2.1.88, 1.5.1.12
   L-Glutamate 5-semialdehyde + H2O + NAD+ -> L-glutamate(1-) + 2 H+ + NADH  (cytosol)
   Genes: g.25575.CDS.1415

Genes: g.25575.CDS.1696, g.25575.CDS.3586, g.25575.CDS.4370, 1214102.3.peg.2283, 1214102.3.peg.3583, 1214102.3.peg.5406, 1214102.3.peg.5921, 1214102.3.peg.719, g.25575.CDS.798, g.25575.CDS.5273, 1214102.3.peg.2533, 1214102.3.peg.467, 1214102.3.peg.3121, 1214102.3.peg.1332, 1214102.3.peg.718, g.25575.CDS.5050, g.25575.CDS.5869, g.25575.CDS.2028, g.25575.CDS.5588, g.25575.CDS.5150, 1214102.3.peg.1309, 1214102.3.peg.2285, 1214102.3.peg.2286, 1214102.3.peg.5092, 1214102.3.peg.5093, 1214102.3.peg.5128, 1214102.3.peg.5129, g.25575.CDS.1415